# Metabolic pathways - Draconibacterium orientale (part 2 of 7)
KEGG pathway dori01100
Organism: Draconibacterium orientale (Prokaryotes > Bacteria > Bacteroidota > Draconibacterium)
Genes are placed on KEGG's reference pathway by orthology. The organism may not use every step.

## Histidine biosynthesis, PRPP => histidine (module M00026, complete in this genome)
(8) L-Histidinol phosphate <=> L-Histidinol. L-Histidinol phosphate + H2O <=> L-Histidinol + Orthophosphate (R03013, EC 3.1.3.15). Catalysed by imidazoleglycerol-phosphate dehydratase / histidinol-phosphatase: FH5T_17005.
(9) L-Histidinol <=> L-Histidinal. L-Histidinol + NAD+ <=> L-Histidinal + NADH + H+ (R03012, EC 1.1.1.23). Catalysed by histidinol dehydrogenase: FH5T_17020.
(10) L-Histidinal <=> L-Histidine. L-Histidinal + H2O + NAD+ <=> L-Histidine + NADH + H+ (R01163, EC 1.1.1.23). Catalysed by histidinol dehydrogenase: FH5T_17020.

## Cobalamin biosynthesis, cobyrinate a,c-diamide => cobalamin (module M00122, complete in this genome)
(1) Cob(II)yrinate a,c diamide <=> Adenosyl cobyrinate a,c diamide. 2 ATP + 2 Cob(II)yrinate a,c diamide + [Reduced NADPH---hemoprotein reductase] <=> 2 Triphosphate + 2 Adenosyl cobyrinate a,c diamide + [Oxidized NADPH---hemoprotein reductase] (R12184, EC 2.5.1.17). Catalysed by cob(I)alamin adenosyltransferase: FH5T_00460, FH5T_19690; cob(I)alamin adenosyltransferase: FH5T_07650, FH5T_14890.
(2) Adenosyl cobyrinate a,c diamide <=> Adenosyl cobyrinate hexaamide. Adenosyl cobyrinate a,c diamide + 4 L-Glutamine + 4 ATP + 4 H2O <=> Adenosyl cobyrinate hexaamide + 4 L-Glutamate + 4 Orthophosphate + 4 ADP (R05225, EC 6.3.5.10). Catalysed by adenosylcobyric acid synthase: FH5T_00480.
(3) Adenosyl cobyrinate hexaamide <=> Adenosyl cobinamide. ATP + Adenosyl cobyrinate hexaamide + (R)-1-Aminopropan-2-ol <=> ADP + Orthophosphate + Adenosyl cobinamide (R07302, EC 6.3.1.10). Catalysed by adenosylcobinamide-phosphate synthase: FH5T_00470.
(4) Adenosyl cobinamide <=> Adenosyl cobinamide phosphate. Adenosyl cobinamide + ATP <=> Adenosyl cobinamide phosphate + ADP (R05221, EC 2.7.1.156). Catalysed by adenosylcobinamide kinase / adenosylcobinamide-phosphate guanylyltransferase: FH5T_13750. Alternatively: Adenosyl cobinamide + GTP <=> Adenosyl cobinamide phosphate + GDP (R06558, EC 2.7.1.156). Catalysed by adenosylcobinamide kinase / adenosylcobinamide-phosphate guanylyltransferase: FH5T_13750.
Alternative to steps 3-4: Adenosyl cobyrinate hexaamide <=> Adenosyl cobinamide phosphate. Adenosyl cobyrinate hexaamide + D-1-Aminopropan-2-ol O-phosphate + ATP <=> Adenosyl cobinamide phosphate + ADP + Orthophosphate (R06529, EC 6.3.1.10). Catalysed by adenosylcobinamide-phosphate synthase: FH5T_00470.
(5) Adenosyl cobinamide phosphate <=> Adenosine-GDP-cobinamide. Adenosyl cobinamide phosphate + GTP <=> Adenosine-GDP-cobinamide + Diphosphate (R05222, EC 2.7.7.62). Catalysed by adenosylcobinamide kinase / adenosylcobinamide-phosphate guanylyltransferase: FH5T_13750.
(6) New starting compound: Dimethylbenzimidazole <=> N1-(5-Phospho-alpha-D-ribosyl)-5,6-dimethylbenzimidazole. Nicotinate D-ribonucleotide + Dimethylbenzimidazole <=> Nicotinate + N1-(5-Phospho-alpha-D-ribosyl)-5,6-dimethylbenzimidazole + H+ (R04148, EC 2.4.2.21). Catalysed by nicotinate-nucleotide--dimethylbenzimidazole phosphoribosyltransferase: FH5T_00465, FH5T_13755.
(7) N1-(5-Phospho-alpha-D-ribosyl)-5,6-dimethylbenzimidazole <=> alpha-Ribazole. N1-(5-Phospho-alpha-D-ribosyl)-5,6-dimethylbenzimidazole + H2O <=> alpha-Ribazole + Orthophosphate (R04594, EC 3.1.3.73). Catalysed by alpha-ribazole phosphatase: FH5T_13765.
(8) Adenosine-GDP-cobinamide + alpha-Ribazole <=> Cobamide coenzyme. Cobamide coenzyme + GMP <=> Adenosine-GDP-cobinamide + alpha-Ribazole (R05223, EC 2.7.8.26). Catalysed by adenosylcobinamide-GDP ribazoletransferase: FH5T_13760.

## C5 isoprenoid biosynthesis, non-mevalonate pathway (module M00096, complete in this genome)
(1) D-Glyceraldehyde 3-phosphate + Pyruvate <=> 1-Deoxy-D-xylulose 5-phosphate. Pyruvate + D-Glyceraldehyde 3-phosphate <=> 1-Deoxy-D-xylulose 5-phosphate + CO2 (R05636, EC 2.2.1.7). Catalysed by 1-deoxy-D-xylulose-5-phosphate synthase: FH5T_08965.
(2) 1-Deoxy-D-xylulose 5-phosphate <=> 2-C-Methyl-D-erythritol 4-phosphate. 2-C-Methyl-D-erythritol 4-phosphate + NADP+ <=> 1-Deoxy-D-xylulose 5-phosphate + NADPH + H+ (R05688, EC 1.1.1.267). Catalysed by 1-deoxy-D-xylulose-5-phosphate reductoisomerase: FH5T_06700.
(3) 2-C-Methyl-D-erythritol 4-phosphate <=> 4-(Cytidine 5'-diphospho)-2-C-methyl-D-erythritol. 2-C-Methyl-D-erythritol 4-phosphate + CTP <=> 4-(Cytidine 5'-diphospho)-2-C-methyl-D-erythritol + Diphosphate (R05633, EC 2.7.7.60). Catalysed by 2-C-methyl-D-erythritol 4-phosphate cytidylyltransferase: FH5T_08865.
(4) 4-(Cytidine 5'-diphospho)-2-C-methyl-D-erythritol <=> 2-Phospho-4-(cytidine 5'-diphospho)-2-C-methyl-D-erythritol. 4-(Cytidine 5'-diphospho)-2-C-methyl-D-erythritol + ATP <=> 2-Phospho-4-(cytidine 5'-diphospho)-2-C-methyl-D-erythritol + ADP (R05634, EC 2.7.1.148). Catalysed by 4-diphosphocytidyl-2-C-methyl-D-erythritol kinase: FH5T_12395.
(5) 2-Phospho-4-(cytidine 5'-diphospho)-2-C-methyl-D-erythritol <=> 2-C-Methyl-D-erythritol 2,4-cyclodiphosphate. 2-Phospho-4-(cytidine 5'-diphospho)-2-C-methyl-D-erythritol <=> 2-C-Methyl-D-erythritol 2,4-cyclodiphosphate + CMP (R05637, EC 4.6.1.12). Catalysed by 2-C-methyl-D-erythritol 2,4-cyclodiphosphate synthase: FH5T_05680.
(6) 2-C-Methyl-D-erythritol 2,4-cyclodiphosphate <=> 1-Hydroxy-2-methyl-2-butenyl 4-diphosphate. 2-C-Methyl-D-erythritol 2,4-cyclodiphosphate + 2 Reduced ferredoxin <=> 1-Hydroxy-2-methyl-2-butenyl 4-diphosphate + H2O + 2 Oxidized ferredoxin (R08689, EC 1.17.7.1). Catalysed by (E)-4-hydroxy-3-methylbut-2-enyl-diphosphate synthase: FH5T_07335. Alternatively: 1-Hydroxy-2-methyl-2-butenyl 4-diphosphate + H2O + Oxidized flavodoxin <=> 2-C-Methyl-D-erythritol 2,4-cyclodiphosphate + Reduced flavodoxin (R10859, EC 1.17.7.3). Catalysed by (E)-4-hydroxy-3-methylbut-2-enyl-diphosphate synthase: FH5T_07335.
(7) 1-Hydroxy-2-methyl-2-butenyl 4-diphosphate <=> Isopentenyl diphosphate. 1-Hydroxy-2-methyl-2-butenyl 4-diphosphate + 2 Reduced ferredoxin + 2 H+ <=> Isopentenyl diphosphate + 2 Oxidized ferredoxin + H2O (R05884, EC 1.17.7.4). Catalysed by 4-hydroxy-3-methylbut-2-en-1-yl diphosphate reductase: FH5T_09565.
(8) Isopentenyl diphosphate <=> Dimethylallyl diphosphate (R01123, EC 5.3.3.2). Catalysed by isopentenyl-diphosphate Delta-isomerase: FH5T_13645.

## Lysine biosynthesis, DAP aminotransferase pathway, aspartate => lysine (module M00527, complete in this genome)
(1) L-Aspartate <=> 4-Phospho-L-aspartate. ATP + L-Aspartate <=> ADP + 4-Phospho-L-aspartate (R00480, EC 2.7.2.4). Catalysed by aspartate kinase: FH5T_10910, FH5T_11115; bifunctional aspartokinase / homoserine dehydrogenase 1: FH5T_13800, FH5T_19750.
(2) 4-Phospho-L-aspartate <=> L-Aspartate 4-semialdehyde. L-Aspartate 4-semialdehyde + Orthophosphate + NADP+ <=> 4-Phospho-L-aspartate + NADPH + H+ (R02291, EC 1.2.1.11). Catalysed by aspartate-semialdehyde dehydrogenase: FH5T_11005.
(3) L-Aspartate 4-semialdehyde <=> (2S,4S)-4-Hydroxy-2,3,4,5-tetrahydrodipicolinate. L-Aspartate 4-semialdehyde + Pyruvate <=> (2S,4S)-4-Hydroxy-2,3,4,5-tetrahydrodipicolinate + H2O (R10147, EC 4.3.3.7). Catalysed by 4-hydroxy-tetrahydrodipicolinate synthase: FH5T_20945.
(4) (2S,4S)-4-Hydroxy-2,3,4,5-tetrahydrodipicolinate <=> 2,3,4,5-Tetrahydrodipicolinate. 2,3,4,5-Tetrahydrodipicolinate + NAD+ + H2O <=> (2S,4S)-4-Hydroxy-2,3,4,5-tetrahydrodipicolinate + NADH + H+ (R04198, EC 1.17.1.8). Catalysed by 4-hydroxy-tetrahydrodipicolinate reductase: FH5T_00090. Alternatively: 2,3,4,5-Tetrahydrodipicolinate + NADP+ + H2O <=> (2S,4S)-4-Hydroxy-2,3,4,5-tetrahydrodipicolinate + NADPH + H+ (R04199, EC 1.17.1.8). Catalysed by 4-hydroxy-tetrahydrodipicolinate reductase: FH5T_00090.
(5) 2,3,4,5-Tetrahydrodipicolinate <=> LL-2,6-Diaminoheptanedioate. LL-2,6-Diaminoheptanedioate + 2-Oxoglutarate <=> 2,3,4,5-Tetrahydrodipicolinate + L-Glutamate + H2O (R07613, EC 2.6.1.83). Catalysed by LL-diaminopimelate aminotransferase: FH5T_04775.
(6) LL-2,6-Diaminoheptanedioate <=> meso-2,6-Diaminoheptanedioate (R02735, EC 5.1.1.7). Catalysed by diaminopimelate epimerase: FH5T_04765.
(7) meso-2,6-Diaminoheptanedioate <=> L-Lysine. meso-2,6-Diaminoheptanedioate <=> L-Lysine + CO2 (R00451, EC 4.1.1.20). Catalysed by diaminopimelate decarboxylase: FH5T_10675.

## Deoxyribonucleotide biosynthesis, ADP/GDP/CDP/UDP => dATP/dGTP/dCTP/dUTP (module M00053, complete in this genome)
(1) ADP <=> dADP. dADP + Thioredoxin disulfide + H2O <=> Thioredoxin + ADP (R02017, EC 1.17.4.1). Catalysed by ribonucleoside-diphosphate reductase alpha chain: FH5T_07040, FH5T_07660; ribonucleoside-diphosphate reductase beta chain: FH5T_07665.
(2) dADP <=> dATP. ATP + dADP <=> ADP + dATP (R01137, EC 2.7.4.6). Catalysed by nucleoside-diphosphate kinase: FH5T_20085.
(3) New starting compound: GDP <=> dGDP. dGDP + Thioredoxin disulfide + H2O <=> GDP + Thioredoxin (R02019, EC 1.17.4.1). Catalysed by ribonucleoside-diphosphate reductase alpha chain: FH5T_07040, FH5T_07660; ribonucleoside-diphosphate reductase beta chain: FH5T_07665.
(4) dGDP <=> dGTP. ATP + dGDP <=> ADP + dGTP (R01857, EC 2.7.4.6). Catalysed by nucleoside-diphosphate kinase: FH5T_20085.
(5) New starting compound: CDP <=> dCDP. dCDP + Thioredoxin disulfide + H2O <=> Thioredoxin + CDP (R02024, EC 1.17.4.1). Catalysed by ribonucleoside-diphosphate reductase alpha chain: FH5T_07040, FH5T_07660; ribonucleoside-diphosphate reductase beta chain: FH5T_07665.
(6) dCDP <=> dCTP. ATP + dCDP <=> ADP + dCTP (R02326, EC 2.7.4.6). Catalysed by nucleoside-diphosphate kinase: FH5T_20085.
(7) New starting compound: UDP <=> dUDP. dUDP + Thioredoxin disulfide + H2O <=> Thioredoxin + UDP (R02018, EC 1.17.4.1). Catalysed by ribonucleoside-diphosphate reductase alpha chain: FH5T_07040, FH5T_07660; ribonucleoside-diphosphate reductase beta chain: FH5T_07665.
(8) dUDP <=> dUTP. ATP + dUDP <=> ADP + dUTP (R02331, EC 2.7.4.6). Catalysed by nucleoside-diphosphate kinase: FH5T_20085.

## De novo pyrimidine biosynthesis, glutamine (+ PRPP) => UMP (module M00051, complete in this genome)
(1) L-Glutamine <=> Carbamoyl phosphate. 2 ATP + L-Glutamine + HCO3- + H2O <=> 2 ADP + Orthophosphate + L-Glutamate + Carbamoyl phosphate (R00575, EC 6.3.5.5). Catalysed by carbamoyl-phosphate synthase large subunit: FH5T_10090; carbamoyl-phosphate synthase small subunit: FH5T_10080.
(2) Carbamoyl phosphate <=> N-Carbamoyl-L-aspartate. Carbamoyl phosphate + L-Aspartate <=> Orthophosphate + N-Carbamoyl-L-aspartate (R01397, EC 2.1.3.2). Catalysed by aspartate carbamoyltransferase catalytic subunit: FH5T_00025; aspartate carbamoyltransferase regulatory subunit: FH5T_00030.
(3) N-Carbamoyl-L-aspartate <=> (S)-Dihydroorotate. (S)-Dihydroorotate + H2O <=> N-Carbamoyl-L-aspartate (R01993, EC 3.5.2.3). Catalysed by dihydroorotase: FH5T_11415.
(4) (S)-Dihydroorotate <=> Orotate. (S)-Dihydroorotate + Fumarate <=> Orotate + Succinate (R01867, EC 1.3.98.1). Catalysed by dihydroorotate dehydrogenase (fumarate): FH5T_12270, FH5T_15380. Alternatively: (S)-Dihydroorotate + NAD+ <=> Orotate + H+ + NADH (R01869, EC 1.3.1.14). Catalysed by dihydroorotate dehydrogenase electron transfer subunit: FH5T_18920; dihydroorotate dehydrogenase (NAD+) catalytic subunit: FH5T_18925.
(5) Orotate + 5-Phospho-alpha-D-ribose 1-diphosphate <=> Orotidine 5'-phosphate. Orotidine 5'-phosphate + Diphosphate <=> Orotate + 5-Phospho-alpha-D-ribose 1-diphosphate (R01870, EC 2.4.2.10). Catalysed by orotate phosphoribosyltransferase: FH5T_09685.
(6) Orotidine 5'-phosphate <=> UMP. Orotidine 5'-phosphate <=> UMP + CO2 (R00965, EC 4.1.1.23). Catalysed by orotidine-5'-phosphate decarboxylase: FH5T_09465.

## Tryptophan biosynthesis, chorismate => tryptophan (module M00023, complete in this genome)
(1) Chorismate <=> Anthranilate. Chorismate + Ammonia <=> Anthranilate + Pyruvate + H2O (R00985, EC 4.1.3.27). Catalysed by anthranilate synthase component I: FH5T_04020; anthranilate synthase component II: FH5T_04025. Alternatively: Chorismate + L-Glutamine <=> Anthranilate + Pyruvate + L-Glutamate (R00986, EC 4.1.3.27). Catalysed by anthranilate synthase component I: FH5T_04020; anthranilate synthase component II: FH5T_04025.
(2) Anthranilate <=> N-(5-Phospho-D-ribosyl)anthranilate. N-(5-Phospho-D-ribosyl)anthranilate + Diphosphate <=> Anthranilate + 5-Phospho-alpha-D-ribose 1-diphosphate (R01073, EC 2.4.2.18). Catalysed by anthranilate phosphoribosyltransferase: FH5T_04030.
(3) N-(5-Phospho-D-ribosyl)anthranilate <=> 1-(2-Carboxyphenylamino)-1-deoxy-D-ribulose 5-phosphate (R03509, EC 5.3.1.24). Catalysed by phosphoribosylanthranilate isomerase: FH5T_04040.
(4) 1-(2-Carboxyphenylamino)-1-deoxy-D-ribulose 5-phosphate <=> Indoleglycerol phosphate. 1-(2-Carboxyphenylamino)-1-deoxy-D-ribulose 5-phosphate <=> Indoleglycerol phosphate + CO2 + H2O (R03508, EC 4.1.1.48). Catalysed by indole-3-glycerol phosphate synthase: FH5T_04035.
(5) Indoleglycerol phosphate <=> L-Tryptophan. L-Serine + Indoleglycerol phosphate <=> L-Tryptophan + D-Glyceraldehyde 3-phosphate + H2O (R02722, EC 4.2.1.20). Catalysed by tryptophan synthase alpha chain: FH5T_04055; tryptophan synthase beta chain: FH5T_02705, FH5T_04045.

## Lycopene biosynthesis, geranylgeranyl-PP => lycopene (module M00097, complete in this genome)
(1) Geranylgeranyl diphosphate <=> Prephytoene diphosphate. 2 Geranylgeranyl diphosphate <=> Diphosphate + Prephytoene diphosphate (R02065, EC 2.5.1.32). Catalysed by 15-cis-phytoene synthase: FH5T_13650.
(2) Prephytoene diphosphate <=> 15-cis-Phytoene. Prephytoene diphosphate <=> Diphosphate + 15-cis-Phytoene (R04218, EC 2.5.1.32). Catalysed by 15-cis-phytoene synthase: FH5T_13650.
(3) 15-cis-Phytoene <=> 15,9'-dicis-Phytofluene. Reaction R09653. No gene is listed for this step.
(4) 15,9'-dicis-Phytofluene <=> 9,15,9'-tricis-zeta-Carotene. Reaction R09654. No gene is listed for this step.
(5) 9,15,9'-tricis-zeta-Carotene <=> 9,9'-dicis-zeta-Carotene. Reaction R09655. No gene is listed for this step.
(6) 9,9'-dicis-zeta-Carotene <=> 7,9,9'-tricis-Neurosporene. Reaction R09656. No gene is listed for this step.
(7) 7,9,9'-tricis-Neurosporene <=> 7,9,7',9'-tetracis-Lycopene. Reaction R09658. No gene is listed for this step.
(8) 7,9,7',9'-tetracis-Lycopene <=> Lycopene. Reaction R07512. No gene is listed for this step.
(9) From the product of step 2: 15-cis-Phytoene <=> all-trans-Phytofluene. 15-cis-Phytoene + Acceptor <=> all-trans-Phytofluene + Reduced acceptor (R09692, EC 1.3.99.28, 1.3.99.29, 1.3.99.31). Catalysed by phytoene desaturase: FH5T_13610.
(10) all-trans-Phytofluene <=> all-trans-zeta-Carotene. all-trans-Phytofluene + Acceptor <=> all-trans-zeta-Carotene + Reduced acceptor (R04787, EC 1.3.99.28, 1.3.99.29, 1.3.99.31). Catalysed by phytoene desaturase: FH5T_13610.
(11) all-trans-zeta-Carotene <=> all-trans-Neurosporene. all-trans-zeta-Carotene + Reduced acceptor + Oxygen <=> all-trans-Neurosporene + 2 H2O + Acceptor (R04798, EC 1.3.99.26, 1.3.99.28, 1.3.99.31). Catalysed by phytoene desaturase: FH5T_13610.
(12) all-trans-Neurosporene <=> Lycopene. all-trans-Neurosporene + Reduced acceptor + Oxygen <=> Lycopene + Acceptor + 2 H2O (R04800, EC 1.3.99.26, 1.3.99.31). Catalysed by phytoene desaturase: FH5T_13610.

## Guanine ribonucleotide biosynthesis, IMP => GDP,GTP (module M00050, complete in this genome)
(1) IMP <=> Xanthosine 5'-phosphate. IMP + NAD+ + H2O <=> Xanthosine 5'-phosphate + NADH + H+ (R01130, EC 1.1.1.205). Catalysed by IMP dehydrogenase: FH5T_00390.
(2) Xanthosine 5'-phosphate <=> GMP. ATP + Xanthosine 5'-phosphate + Ammonia <=> AMP + Diphosphate + GMP (R01230, EC 6.3.5.2). Catalysed by GMP synthase (glutamine-hydrolysing): guaA (FH5T_17705). Alternatively: ATP + Xanthosine 5'-phosphate + L-Glutamine + H2O <=> AMP + Diphosphate + GMP + L-Glutamate (R01231, EC 6.3.5.2). Catalysed by GMP synthase (glutamine-hydrolysing): guaA.
(3) GMP <=> GDP. ATP + GMP <=> ADP + GDP (R00332, EC 2.7.4.8). Catalysed by guanylate kinase: FH5T_09875.
(4) GDP <=> GTP. ATP + GDP <=> ADP + GTP (R00330, EC 2.7.4.6). Catalysed by nucleoside-diphosphate kinase: FH5T_20085.

## Pyrimidine ribonucleotide biosynthesis, UMP => UDP/UTP,CDP/CTP (module M00052, complete in this genome)
(1) UMP <=> UDP. ATP + UMP <=> ADP + UDP (R00158, EC 2.7.4.22). Catalysed by uridylate kinase: pyrH (FH5T_06765).
(2) UDP <=> UTP. ATP + UDP <=> ADP + UTP (R00156, EC 2.7.4.6). Catalysed by nucleoside-diphosphate kinase: FH5T_20085.
(3) UTP <=> CTP. ATP + UTP + Ammonia <=> ADP + Orthophosphate + CTP (R00571, EC 6.3.4.2). Catalysed by CTP synthase: FH5T_18945. Alternatively: ATP + UTP + L-Glutamine + H2O <=> ADP + Orthophosphate + CTP + L-Glutamate (R00573, EC 6.3.4.2). Catalysed by CTP synthase: FH5T_18945.
(4) CTP <=> CDP. ATP + CDP <=> ADP + CTP (R00570, EC 2.7.4.6). Catalysed by nucleoside-diphosphate kinase: FH5T_20085.

## NAD biosynthesis, aspartate => quinolinate => NAD (module M00115, complete in this genome)
(1) L-Aspartate <=> Iminoaspartate. L-Aspartate + Oxygen <=> Iminoaspartate + Hydrogen peroxide (R00481, EC 1.4.3.16). Catalysed by L-aspartate oxidase: FH5T_06155.
(2) Iminoaspartate <=> Quinolinate. Quinolinate + 2 H2O + Orthophosphate <=> Iminoaspartate + Glycerone phosphate (R04292, EC 2.5.1.72). Catalysed by quinolinate synthase: FH5T_08430.
(3) Quinolinate <=> Nicotinate D-ribonucleotide. Nicotinate D-ribonucleotide + Diphosphate + CO2 <=> Quinolinate + 5-Phospho-alpha-D-ribose 1-diphosphate (R03348, EC 2.4.2.19). Catalysed by nicotinate-nucleotide pyrophosphorylase (carboxylating): FH5T_06150.
(4) Nicotinate D-ribonucleotide <=> Deamino-NAD+. ATP + Nicotinate D-ribonucleotide <=> Diphosphate + Deamino-NAD+ (R03005, EC 2.7.7.18). Catalysed by nicotinate-nucleotide adenylyltransferase: FH5T_09880.
(5) Deamino-NAD+ <=> NAD+. ATP + Deamino-NAD+ + L-Glutamine + H2O <=> AMP + Diphosphate + NAD+ + L-Glutamate (R00257, EC 6.3.5.1). Catalysed by NAD+ synthase (glutamine-hydrolysing): FH5T_12460.

## Galacturonate degradation, bacteria, galacturonate => pyruvate + glyceraldehyde-3P (module M00631, complete in this genome)
(1) D-Galacturonate <=> D-Tagaturonate (R01983, EC 5.3.1.12). Catalysed by glucuronate isomerase: FH5T_15275.
(2) D-Tagaturonate <=> D-Altronate. D-Altronate + NAD+ <=> D-Tagaturonate + NADH + H+ (R02555, EC 1.1.1.58). Catalysed by tagaturonate reductase: FH5T_12245.
(3) D-Altronate <=> 2-Dehydro-3-deoxy-D-gluconate. D-Altronate <=> 2-Dehydro-3-deoxy-D-gluconate + H2O (R01540, EC 4.2.1.7). Catalysed by altronate hydrolase: FH5T_12250.
(4) 2-Dehydro-3-deoxy-D-gluconate <=> 2-Dehydro-3-deoxy-6-phospho-D-gluconate. ATP + 2-Dehydro-3-deoxy-D-gluconate <=> ADP + 2-Dehydro-3-deoxy-6-phospho-D-gluconate (R01541, EC 2.7.1.45). Catalysed by 2-dehydro-3-deoxygluconokinase: FH5T_15280, FH5T_18295.
(5) 2-Dehydro-3-deoxy-6-phospho-D-gluconate <=> Pyruvate + D-Glyceraldehyde 3-phosphate. 2-Dehydro-3-deoxy-6-phospho-D-gluconate <=> D-Glyceraldehyde 3-phosphate + Pyruvate (R05605, EC 4.1.2.14). Catalysed by 2-dehydro-3-deoxyphosphogluconate aldolase / (4S)-4-hydroxy-2-oxoglutarate aldolase: FH5T_15285.

## Molybdenum cofactor biosynthesis, GTP => molybdenum cofactor (module M00880, complete in this genome)
(1) GTP <=> (8S)-3',8-Cyclo-7,8-dihydroguanosine 5'-triphosphate. GTP + S-Adenosyl-L-methionine + Reduced acceptor <=> (8S)-3',8-Cyclo-7,8-dihydroguanosine 5'-triphosphate + 5'-Deoxyadenosine + L-Methionine + Acceptor (R09394, EC 4.1.99.22). Catalysed by GTP 3',8-cyclase: FH5T_16910, FH5T_21135.
(2) (8S)-3',8-Cyclo-7,8-dihydroguanosine 5'-triphosphate <=> Precursor Z. (8S)-3',8-Cyclo-7,8-dihydroguanosine 5'-triphosphate + H2O <=> Precursor Z + Diphosphate (R11372, EC 4.6.1.17). Catalysed by cyclic pyranopterin monophosphate synthase: moaC (FH5T_16905).
(3) Precursor Z <=> Molybdopterin. Precursor Z + 2 Thiocarboxy-[sulfur-carrier protein] <=> Molybdopterin + 2 Sulfur-carrier protein (R09395, EC 2.8.1.12). Catalysed by molybdopterin synthase catalytic subunit: FH5T_21145.
(4) Molybdopterin <=> Adenylated molybdopterin. ATP + Molybdopterin <=> Diphosphate + Adenylated molybdopterin (R09726, EC 2.7.7.75). Catalysed by molybdopterin adenylyltransferase: FH5T_16900.
(5) Adenylated molybdopterin <=> Molybdoenzyme molybdenum cofactor. Adenylated molybdopterin + Molybdate <=> Molybdoenzyme molybdenum cofactor + AMP + H2O (R09735, EC 2.10.1.1). Catalysed by molybdopterin molybdotransferase: FH5T_16915.

## UDP-ManNAc3NAcA biosynthesis, UDP-GlcNAc => UDP-ManNAc3NAcA (module M01035, complete in this genome)
(1) UDP-N-acetyl-alpha-D-glucosamine <=> UDP-N-acetyl-2-amino-2-deoxy-D-glucuronate. UDP-N-acetyl-alpha-D-glucosamine + 2 NAD+ + H2O <=> UDP-N-acetyl-2-amino-2-deoxy-D-glucuronate + 2 NADH + 2 H+ (R00421, EC 1.1.1.136). Catalysed by UDP-N-acetyl-D-glucosamine dehydrogenase: FH5T_09000, FH5T_09095.
(2) UDP-N-acetyl-2-amino-2-deoxy-D-glucuronate <=> UDP-2-acetamido-2-deoxy-alpha-D-ribo-hex-3-uluronate. UDP-N-acetyl-2-amino-2-deoxy-D-glucuronate + NAD+ <=> UDP-2-acetamido-2-deoxy-alpha-D-ribo-hex-3-uluronate + NADH + H+ (R10140, EC 1.1.1.335). Catalysed by UDP-N-acetyl-2-amino-2-deoxyglucuronate dehydrogenase: FH5T_09010, FH5T_09100, FH5T_21445.
(3) UDP-2-acetamido-2-deoxy-alpha-D-ribo-hex-3-uluronate <=> UDP-2-acetamido-3-amino-2,3-dideoxy-alpha-D-glucuronate. UDP-2-acetamido-2-deoxy-alpha-D-ribo-hex-3-uluronate + L-Glutamate <=> UDP-2-acetamido-3-amino-2,3-dideoxy-alpha-D-glucuronate + 2-Oxoglutarate (R10141, EC 2.6.1.98). Catalysed by UDP-2-acetamido-2-deoxy-ribo-hexuluronate aminotransferase: FH5T_08990, FH5T_09080.
(4) UDP-2-acetamido-3-amino-2,3-dideoxy-alpha-D-glucuronate <=> UDP-2,3-diacetamido-2,3-dideoxy-alpha-D-glucuronate. Acetyl-CoA + UDP-2-acetamido-3-amino-2,3-dideoxy-alpha-D-glucuronate <=> CoA + UDP-2,3-diacetamido-2,3-dideoxy-alpha-D-glucuronate (R10100, EC 2.3.1.201). Catalysed by UDP-2-acetamido-3-amino-2,3-dideoxy-glucuronate N-acetyltransferase: FH5T_08995, FH5T_09090.
(5) UDP-2,3-diacetamido-2,3-dideoxy-alpha-D-glucuronate <=> UDP-2,3-diacetamido-2,3-dideoxy-alpha-D-mannuronate (R09600, EC 5.1.3.23). Catalysed by UDP-GlcNAc3NAcA epimerase: FH5T_09075.

## Adenine ribonucleotide biosynthesis, IMP => ADP,ATP (module M00049, complete in this genome)
(1) IMP <=> N6-(1,2-Dicarboxyethyl)-AMP. GTP + IMP + L-Aspartate <=> GDP + Orthophosphate + N6-(1,2-Dicarboxyethyl)-AMP (R01135, EC 6.3.4.4). Catalysed by adenylosuccinate synthase: FH5T_12085.
(2) N6-(1,2-Dicarboxyethyl)-AMP <=> AMP. N6-(1,2-Dicarboxyethyl)-AMP <=> Fumarate + AMP (R01083, EC 4.3.2.2). Catalysed by adenylosuccinate lyase: FH5T_14460.
(3) AMP <=> ADP. ATP + AMP <=> 2 ADP (R00127, EC 2.7.4.3). Catalysed by adenylate kinase: FH5T_10840.
(4) ADP <=> ATP. ATP + NDP <=> ADP + Nucleoside triphosphate (R00331, EC 2.7.4.6). Catalysed by nucleoside-diphosphate kinase: FH5T_20085.

## CMP-KDO biosynthesis, ribulose-5P => CMP-KDO (module M00063, complete in this genome)
(1) D-Ribulose 5-phosphate <=> D-Arabinose 5-phosphate. D-Arabinose 5-phosphate <=> D-Ribulose 5-phosphate (R01530, EC 5.3.1.13). Catalysed by arabinose-5-phosphate isomerase: FH5T_10925.
(2) D-Arabinose 5-phosphate <=> 3-Deoxy-D-manno-octulosonate 8-phosphate. 3-Deoxy-D-manno-octulosonate 8-phosphate + Orthophosphate <=> Phosphoenolpyruvate + D-Arabinose 5-phosphate + H2O (R03254, EC 2.5.1.55). Catalysed by 2-dehydro-3-deoxyphosphooctonate aldolase (KDO 8-P synthase): FH5T_01760.
(3) 3-Deoxy-D-manno-octulosonate 8-phosphate <=> 3-Deoxy-D-manno-octulosonate. 3-Deoxy-D-manno-octulosonate 8-phosphate + H2O <=> 3-Deoxy-D-manno-octulosonate + Orthophosphate (R03350, EC 3.1.3.45). Catalysed by 3-deoxy-D-manno-octulosonate 8-phosphate phosphatase (KDO 8-P phosphatase): FH5T_14390.
(4) 3-Deoxy-D-manno-octulosonate <=> CMP-3-deoxy-D-manno-octulosonate. CTP + 3-Deoxy-D-manno-octulosonate <=> Diphosphate + CMP-3-deoxy-D-manno-octulosonate (R03351, EC 2.7.7.38). Catalysed by 3-deoxy-manno-octulosonate cytidylyltransferase (CMP-KDO synthetase): FH5T_05460.

## Histidine degradation, histidine => N-formiminoglutamate => glutamate (module M00045, complete in this genome)
(1) L-Histidine <=> Urocanate. L-Histidine <=> Urocanate + Ammonia (R01168, EC 4.3.1.3). Catalysed by histidine ammonia-lyase: FH5T_16860.
(2) Urocanate <=> 4-Imidazolone-5-propanoate. 4-Imidazolone-5-propanoate <=> Urocanate + H2O (R02914, EC 4.2.1.49). Catalysed by urocanate hydratase: FH5T_05665.
(3) 4-Imidazolone-5-propanoate <=> N-Formimino-L-glutamate. 4-Imidazolone-5-propanoate + H2O <=> N-Formimino-L-glutamate (R02288, EC 3.5.2.7). Catalysed by imidazolonepropionase: FH5T_01100.
(4) N-Formimino-L-glutamate <=> N-Formyl-L-glutamate. Reaction R02286. No gene is listed for this step.
(5) N-Formyl-L-glutamate <=> L-Glutamate. Reaction R00525. No gene is listed for this step.
Alternative to steps 4-5: N-Formimino-L-glutamate <=> L-Glutamate. 5-Formiminotetrahydrofolate + L-Glutamate <=> Tetrahydrofolate + N-Formimino-L-glutamate (R02287, EC 2.1.2.5). Catalysed by glutamate formiminotransferase / formiminotetrahydrofolate cyclodeaminase: FH5T_01095.

## Assimilatory sulfate reduction, sulfate => H2S (module M00176, complete in this genome)
(1) Sulfate <=> Adenylyl sulfate. ATP + Sulfate <=> Diphosphate + Adenylyl sulfate (R00529, EC 2.7.7.4). Catalysed by bifunctional enzyme CysN/CysC: FH5T_02640; sulfate adenylyltransferase subunit 2: FH5T_02635.
(2) Adenylyl sulfate <=> 3'-Phosphoadenylyl sulfate. ATP + Adenylyl sulfate <=> ADP + 3'-Phosphoadenylyl sulfate (R00509, EC 2.7.1.25). Catalysed by bifunctional enzyme CysN/CysC: FH5T_02640.
(3) 3'-Phosphoadenylyl sulfate <=> Sulfite. Thioredoxin + 3'-Phosphoadenylyl sulfate <=> Thioredoxin disulfide + Sulfite + Adenosine 3',5'-bisphosphate (R02021, EC 1.8.4.8). Catalysed by phosphoadenosine phosphosulfate reductase: FH5T_00365.
(4) Sulfite <=> Hydrogen sulfide. Hydrogen sulfide + 3 NADP+ + 3 H2O <=> Sulfite + 3 NADPH + 3 H+ (R00858, EC 1.8.1.2). Catalysed by sulfite reductase (NADPH) flavoprotein alpha-component: FH5T_12715, FH5T_14225; sulfite reductase (NADPH) hemoprotein beta-component: FH5T_12720.

## Isoleucine biosynthesis, pyruvate => 2-oxobutanoate (module M00535, complete in this genome)
(1) Pyruvate <=> (R)-2-Methylmalate. Acetyl-CoA + Pyruvate + H2O <=> (R)-2-Methylmalate + CoA (R07399, EC 2.3.3.21). Catalysed by (R)-citramalate synthase: FH5T_15045.
(2) (R)-2-Methylmalate <=> 2-Methylmaleate. (R)-2-Methylmalate <=> 2-Methylmaleate + H2O (R03896, EC 4.2.1.35). Catalysed by 3-isopropylmalate/(R)-2-methylmalate dehydratase large subunit: FH5T_15055; 3-isopropylmalate/(R)-2-methylmalate dehydratase small subunit: FH5T_15050.
(3) 2-Methylmaleate <=> D-erythro-3-Methylmalate. 2-Methylmaleate + H2O <=> D-erythro-3-Methylmalate (R03898, EC 4.2.1.35). Catalysed by 3-isopropylmalate/(R)-2-methylmalate dehydratase large subunit: FH5T_15055; 3-isopropylmalate/(R)-2-methylmalate dehydratase small subunit: FH5T_15050.
(4) D-erythro-3-Methylmalate <=> 2-Oxobutanoate. 2-Oxobutanoate + CO2 + NADH + H+ <=> D-erythro-3-Methylmalate + NAD+ (R00994, EC 1.1.1.85). Catalysed by 3-isopropylmalate dehydrogenase: FH5T_15040.

## Glycine cleavage system (module M00621, complete in this genome)
(1) Glycine + Lipoylprotein <=> [Protein]-S8-aminomethyldihydrolipoyllysine + CO2 (R03425, EC 1.4.4.2). Catalysed by glycine cleavage system P protein (glycine dehydrogenase): FH5T_12385.
(2) [Protein]-S8-aminomethyldihydrolipoyllysine + Tetrahydrofolate <=> Dihydrolipoylprotein + 5,10-Methylenetetrahydrofolate + Ammonia (R04125, EC 2.1.2.10). Catalysed by glycine cleavage system T protein (aminomethyltransferase): FH5T_12215.
(3) Dihydrolipoylprotein <=> Lipoylprotein. Dihydrolipoylprotein + NAD+ <=> Lipoylprotein + NADH + H+ (R03815, EC 1.8.1.4). Catalysed by dihydrolipoyl dehydrogenase: FH5T_01005, FH5T_12570.
(4) From the substrate of step 2: Glycine + Tetrahydrofolate <=> Ammonia + 5,10-Methylenetetrahydrofolate. Glycine + Tetrahydrofolate + NAD+ <=> 5,10-Methylenetetrahydrofolate + Ammonia + CO2 + NADH + H+ (R01221, EC 1.4.1.27). Catalysed by glycine cleavage system P protein (glycine dehydrogenase): FH5T_12385; dihydrolipoyl dehydrogenase: FH5T_01005, FH5T_12570; glycine cleavage system T protein (aminomethyltransferase): FH5T_12215; glycine cleavage system H protein: FH5T_01620.

## Galactose degradation, Leloir pathway, galactose => alpha-D-glucose-1P (module M00632, complete in this genome)
(1) D-Galactose <=> alpha-D-Galactose (R10619, EC 5.1.3.3). Catalysed by aldose 1-epimerase: FH5T_00625, FH5T_13245, FH5T_17365.
(2) alpha-D-Galactose <=> alpha-D-Galactose 1-phosphate. ATP + alpha-D-Galactose <=> ADP + alpha-D-Galactose 1-phosphate (R01092, EC 2.7.1.6). Catalysed by galactokinase: FH5T_17375.
(3) alpha-D-Galactose 1-phosphate + UDP-glucose <=> UDP-alpha-D-galactose + D-Glucose 1-phosphate. UDP-glucose + alpha-D-Galactose 1-phosphate <=> D-Glucose 1-phosphate + UDP-alpha-D-galactose (R00955, EC 2.7.7.12). Catalysed by UDPglucose--hexose-1-phosphate uridylyltransferase: FH5T_17380.
(4) UDP-alpha-D-galactose <=> UDP-glucose. UDP-glucose <=> UDP-alpha-D-galactose (R00291, EC 5.1.3.2). Catalysed by UDP-glucose 4-epimerase: FH5T_10610.

## Leucine biosynthesis, 2-oxoisovalerate => 2-oxoisocaproate (module M00432, complete in this genome)
(1) 3-Methyl-2-oxobutanoic acid + Acetyl-CoA <=> alpha-Isopropylmalate. alpha-Isopropylmalate + CoA <=> Acetyl-CoA + 3-Methyl-2-oxobutanoic acid + H2O (R01213, EC 2.3.3.13). Catalysed by 2-isopropylmalate synthase: FH5T_15060.
(2) alpha-Isopropylmalate => (2R,3S)-3-Isopropylmalate. alpha-Isopropylmalate <=> 2-Isopropylmaleate + H2O (R03968, EC 4.2.1.33). Catalysed by 3-isopropylmalate/(R)-2-methylmalate dehydratase large subunit: FH5T_15055; 3-isopropylmalate/(R)-2-methylmalate dehydratase small subunit: FH5T_15050. Then: (2R,3S)-3-Isopropylmalate <=> 2-Isopropylmaleate + H2O (R04001, EC 4.2.1.33). Catalysed by 3-isopropylmalate/(R)-2-methylmalate dehydratase large subunit: FH5T_15055; 3-isopropylmalate/(R)-2-methylmalate dehydratase small subunit: FH5T_15050.
(3) (2R,3S)-3-Isopropylmalate <=> 4-Methyl-2-oxopentanoate. (2R,3S)-3-Isopropylmalate + NAD+ <=> (2S)-2-Isopropyl-3-oxosuccinate + NADH + H+ (R04426, EC 1.1.1.85). Catalysed by 3-isopropylmalate dehydrogenase: FH5T_15040. Then: 4-Methyl-2-oxopentanoate + CO2 <=> (2S)-2-Isopropyl-3-oxosuccinate (R01652). Non-enzymatic.

## Pyruvate oxidation, pyruvate => acetyl-CoA (module M00307, complete in this genome)
(1) Pyruvate + Thiamin diphosphate => 2-(alpha-Hydroxyethyl)thiamine diphosphate. Pyruvate + Thiamin diphosphate <=> 2-(alpha-Hydroxyethyl)thiamine diphosphate + CO2 (R00014, EC 2.2.1.6). Catalysed by acetolactate synthase I/II/III large subunit: FH5T_10880, FH5T_17225; acetolactate synthase I/III small subunit: FH5T_17220.
